Sulfur metabolism in an organism or community that the file does not name
Subsystem of 1124_or_mb1_mdr_rdr_dp_mb2_lib_bz_fix (JorgeAEP/JorgeEspejel_MasterThesis), a genome-scale metabolic model of an organism or community that the file does not name. It holds 3 reactions and 5 genes.
The model file names no subsystems; reactions are grouped by the subsystem or pathway that their identifiers have in BiGG, VMH, KEGG or MetaCyc, so a group may be only a fragment of its pathway.

1. Adenosine 5'-phosphosulfate reductase;, EC 1.8.4.10
   Adenosine 5'-phosphosulfate + Reduced thioredoxin => AMP + 2 H+ + Sulfite + Oxidized thioredoxin  (cytosol)
   Genes: NDLJNA_00247 or NDLJNA_01653 or NDLJNA_01776 or NDLJNA_01947

2. FMNH2 dependent monooxygenase
   Reduced FMN + O2 + Taurine => Aminoacetaldehyde + FMN + H+ + H2O + Sulfite  (cytosol)

3. Aminoacetaldehyde oxidation
   Aminoacetaldehyde + H2O + NAD+ <=> Glycine + 2 H+ + NADH  (cytosol)
   Genes: NDLJNA_01644